Model Exported from COBRA Toolbox (jensenlab/BacterAI): Glycine, serine and threonine metabolism
Organism: an organism or community that the file does not name
14 reactions and 17 genes.
The model file names no subsystems; reactions are grouped by the subsystem or pathway that their identifiers have in BiGG, VMH, KEGG or MetaCyc, so a group may be only a fragment of its pathway.

1. ATP:L-aspartate 4-phosphotransferase (R00480), EC 2.7.2.4
   ATP + L-Aspartate => ADP + 4-Phospho-L-aspartate  (cytosol)
   Genes: SGO_1701

2. L-Aspartate-4-semialdehyde:NADP+ oxidoreductase (phosphorylating) (R02291), EC 1.2.1.11
   NADPH + H+ + 4-Phospho-L-aspartate => NADP + Phosphate + L-Aspartate4-semialdehyde  (cytosol)
   Genes: SGO_1206

3. L-Homoserine:NADP+ oxidoreductase (R01775), EC 1.1.1.3
   NADPH + H+ + L-Aspartate4-semialdehyde => NADP + L-Homoserine  (cytosol)
   Genes: SGO_0801

4. ATP:L-homoserine O-phosphotransferase (R01771), EC 2.7.1.39
   ATP + L-Homoserine => ADP + H+ + O-Phospho-L-homoserine  (cytosol)
   Genes: SGO_0802

5. O-Phospho-L-homoserine phospho-lyase (adding water) (R01466), EC 4.2.3.1
   H2O + O-Phospho-L-homoserine => Phosphate + L-Threonine  (cytosol)
   Genes: SGO_0139

6. L-threonine ammonia-lyase (R00996), EC 4.3.1.19
   L-Threonine => Ammonium + 2-Oxobutyrate  (cytosol)
   Genes: SGO_0529

7. 3-Phospho-D-glycerate:NAD+ 2-oxidoreductase (R01513), EC 1.1.1.95
   NAD + 3-Phosphoglycerate <=> NADH + H+ + 3-Phosphonooxypyruvate  (cytosol)
   Genes: SGO_0066

8. 3-Phosphoserine:2-oxoglutarate aminotransferase (R04173), EC 2.6.1.52
   L-Glutamate + 3-Phosphonooxypyruvate <=> 2-Oxoglutarate + phosphoserine  (cytosol)
   Genes: SGO_Gap4

9. L-O-Phosphoserine phosphohydrolase (R00582), EC 3.1.3.3
   H2O + phosphoserine => Phosphate + L-Serine  (cytosol)
   Genes: SGO_1430

10. 5,10-Methylenetetrahydrofolate:glycine hydroxymethyltransferase (R00945), EC 2.1.2.1
   L-Serine + Tetrahydrofolate <=> H2O + Glycine + 5-10-Methylenetetrahydrofolate  (cytosol)
   Genes: SGO_1151

11. 5,10-Methylenetetrahydrofolate:glycine hydroxymethyltransferase (R00945(polyglutamated_THF)), EC 2.1.2.1
   L-Serine + Tetrahydropteroyltri-L-glutamate <=> H2O + Glycine + 5,10-Methylenetetrahydrofolate-polyglutamate  (cytosol)
   Genes: SGO_1151

12. L-Serine hydro-lyase (adding indoleglycerol-phosphate) (R02722), EC 4.2.1.20
   L-Serine + Indoleglycerol phosphate => H2O + L-Tryptophan + Glyceraldehyde3-phosphate  (cytosol)
   Genes: (SGO_0656 or SGO_0662) and (SGO_0424 or SGO_0663)

13. CDPdiacylglycerol:L-serine 3-O-phosphatidyltransferase (R01800), EC 2.7.8.8
   L-Serine + CDP-diacylglycerol => CMP + 2 H+ + Phosphatidylserine  (cytosol)
   Genes: SGO_0937

14. L-serine ammonia-lyase (R00220), EC 4.3.1.17
   L-Serine => Ammonium + Pyruvate  (cytosol)
   Genes: SGO_0019 and SGO_0020

Genes: SGO_1701, SGO_1430, SGO_1151, SGO_0529, SGO_0139, SGO_0066, SGO_0802, SGO_0801, SGO_1206, SGO_0656, SGO_0662, SGO_0424, SGO_0663, SGO_Gap4, SGO_0937, SGO_0019, SGO_0020